# Metabolic pathways - Rhizobium laguerreae (part 7 of 10)
KEGG pathway rlw01100
Organism: Rhizobium laguerreae (Prokaryotes > Bacteria > Alphaproteobacteria > Rhizobium)
The steps and any description are KEGG's general ones. This genome's genes are matched to them by orthology.

Further reactions:
* Glycine <=> L-Threonine. L-Threonine <=> Glycine + Acetaldehyde (R00751, EC 4.1.2.48). Catalysed by threonine aldolase: RlegWSM1455_18290.
* L-Threonine <=> L-2-Amino-3-oxobutanoic acid. L-Threonine + NAD+ <=> L-2-Amino-3-oxobutanoic acid + NADH + H+ (R01465, EC 1.1.1.103). Catalysed by threonine 3-dehydrogenase: tdh (RlegWSM1455_14885).
* L-Aspartate <=> D-Aspartate (R00491, EC 5.1.1.13). Catalysed by aspartate racemase: RlegWSM1455_13890.
* Pyruvate <=> (S)-Lactate. (S)-Lactate + 2 Ferricytochrome c <=> Pyruvate + 2 Ferrocytochrome c + 2 H+ (R00196, EC 1.1.2.3). Catalysed by L-lactate dehydrogenase (cytochrome): RlegWSM1455_00360, RlegWSM1455_08505, RlegWSM1455_15755.
* Acetate <=> Acetyl adenylate. ATP + Acetate <=> Diphosphate + Acetyl adenylate (R00316, EC 6.2.1.1). Catalysed by acetyl-CoA synthetase: RlegWSM1455_19360, acs.
* Acetyl adenylate <=> Acetyl-CoA. Acetyl adenylate + CoA <=> AMP + Acetyl-CoA (R00236, EC 6.2.1.1). Catalysed by acetyl-CoA synthetase: RlegWSM1455_19360, acs.
* Acetaldehyde <=> Acetate. Acetaldehyde + NAD+ + H2O <=> Acetate + NADH + H+ (R00710, EC 1.2.1.3). Catalysed by aldehyde dehydrogenase (NAD+): RlegWSM1455_11470, RlegWSM1455_28435.
* Acetaldehyde <=> Acetate. Acetaldehyde + NADP+ + H2O <=> Acetate + NADPH + H+ (R00711, EC 1.2.1.-). Catalysed by aldehyde dehydrogenase: RlegWSM1455_19170.
* Methylphosphonate <=> alpha-D-Ribose 1-methylphosphonate 5-triphosphate. ATP + Methylphosphonate <=> alpha-D-Ribose 1-methylphosphonate 5-triphosphate + Adenine (R10185, EC 2.7.8.37). Catalysed by alpha-D-ribose 1-methylphosphonate 5-triphosphate synthase subunit PhnL: phnL (RlegWSM1455_22510); alpha-D-ribose 1-methylphosphonate 5-triphosphate synthase subunit PhnI: RlegWSM1455_22525; alpha-D-ribose 1-methylphosphonate 5-triphosphate synthase subunit PhnH: phnH (RlegWSM1455_22530); alpha-D-ribose 1-methylphosphonate 5-triphosphate synthase subunit PhnG: phnG (RlegWSM1455_22535).
* alpha-D-Ribose 1-methylphosphonate 5-triphosphate <=> alpha-D-Ribose 1-methylphosphonate 5-phosphate. alpha-D-Ribose 1-methylphosphonate 5-triphosphate + H2O <=> alpha-D-Ribose 1-methylphosphonate 5-phosphate + Diphosphate (R10186, EC 3.6.1.63). Catalysed by alpha-D-ribose 1-methylphosphonate 5-triphosphate diphosphatase: RlegWSM1455_06235, RlegWSM1455_22475.
* alpha-D-Ribose 1-methylphosphonate 5-phosphate <=> alpha-D-Ribose 1,2-cyclic phosphate 5-phosphate. alpha-D-Ribose 1-methylphosphonate 5-phosphate + S-Adenosyl-L-methionine + Reduced acceptor <=> alpha-D-Ribose 1,2-cyclic phosphate 5-phosphate + Methane + L-Methionine + 5'-Deoxyadenosine + Acceptor (R10204, EC 4.7.1.1). Catalysed by alpha-D-ribose 1-methylphosphonate 5-phosphate C-P lyase: RlegWSM1455_22520.
* alpha-D-Ribose 1,2-cyclic phosphate 5-phosphate <=> D-Ribose 1,5-bisphosphate. alpha-D-Ribose 1,2-cyclic phosphate 5-phosphate + H2O <=> D-Ribose 1,5-bisphosphate (R10205, EC 3.1.4.55). Catalysed by phosphoribosyl 1,2-cyclic phosphate phosphodiesterase: RlegWSM1455_10070.
* D-Ribose 1,5-bisphosphate <=> 5-Phospho-alpha-D-ribose 1-diphosphate. D-Ribose 1,5-bisphosphate + ATP <=> 5-Phospho-alpha-D-ribose 1-diphosphate + ADP (R06836, EC 2.7.4.23). Catalysed by ribose 1,5-bisphosphokinase: phnN (RlegWSM1455_22470).
* (S)-Lactate <=> Lactoyl-CoA. Lactoyl-CoA + Propanoate <=> (S)-Lactate + Propanoyl-CoA (R01449, EC 2.8.3.1). Catalysed by propionate CoA-transferase: RlegWSM1455_28935.
* Pyruvate <=> (R)-Lactate. (R)-Lactate + 2 Ferricytochrome c <=> Pyruvate + 2 Ferrocytochrome c + 2 H+ (R00197, EC 1.1.2.4). Catalysed by D-lactate dehydrogenase (cytochrome): RlegWSM1455_14140.
* Acetyl phosphate <=> Acetate. Acetyl phosphate + H2O <=> Acetate + Orthophosphate (R00317, EC 3.6.1.7). Catalysed by acylphosphatase: RlegWSM1455_11215.
* Pyruvate <=> Acetyl-CoA. Pyruvate + CoA + NAD+ <=> Acetyl-CoA + CO2 + NADH + H+ (R00209, EC 1.2.1.104). Catalysed by pyruvate dehydrogenase E1 component subunit alpha: pdhA (RlegWSM1455_08980); pyruvate dehydrogenase E1 component subunit beta: RlegWSM1455_08985; dihydrolipoyl dehydrogenase: lpdA; pyruvate dehydrogenase E2 component (dihydrolipoyllysine-residue acetyltransferase): RlegWSM1455_08990.
* Pyruvate <=> L-Cysteine. L-Cysteine + H2O <=> Hydrogen sulfide + Pyruvate + Ammonia (R00782, EC 4.4.1.13). Catalysed by cysteine-S-conjugate beta-lyase: RlegWSM1455_08785.
* L-Cystine <=> Thiocysteine. L-Cystine + H2O <=> Pyruvate + Ammonia + Thiocysteine (R02408, EC 4.4.1.13). Catalysed by cysteine-S-conjugate beta-lyase: RlegWSM1455_08785.
* L-Cysteate <=> 3-Sulfopyruvate. L-Cysteate + 2-Oxoglutarate <=> 3-Sulfopyruvate + L-Glutamate (R02433, EC 2.6.1.1). Catalysed by aspartate aminotransferase: RlegWSM1455_15070, RlegWSM1455_34055.
* Pyruvate <=> D-Alanine. D-Alanine + 2-Oxoglutarate <=> Pyruvate + D-Glutamate (R01148, EC 2.6.1.21). Catalysed by D-alanine transaminase: RlegWSM1455_09080.
* D-Alanine <=> D-Alanyl-D-alanine. ATP + 2 D-Alanine <=> ADP + Orthophosphate + D-Alanyl-D-alanine (R01150, EC 6.3.2.4). Catalysed by D-alanine-D-alanine ligase: RlegWSM1455_11780, RlegWSM1455_14345.
* Pyruvate <=> D-Alanine. D-Amino acid + Pyruvate <=> 2-Oxo acid + D-Alanine (R01344, EC 2.6.1.21). Catalysed by D-alanine transaminase: RlegWSM1455_09080.
* Pyruvate <=> Mercaptopyruvate. Mercaptopyruvate + Thioredoxin <=> Hydrogen sulfide + Pyruvate + Thioredoxin disulfide (R03105, EC 2.8.1.2). Catalysed by thiosulfate/3-mercaptopyruvate sulfurtransferase: sseA (RlegWSM1455_08035).
* Pyruvate <=> Acetate. Pyruvate + Ubiquinone + H2O <=> Acetate + Ubiquinol + CO2 (R03145, EC 1.2.5.1). Catalysed by pyruvate dehydrogenase (quinone): RlegWSM1455_22100.
* 3-Sulfinylpyruvate <=> 3-Sulfino-L-alanine. 3-Sulfino-L-alanine + 2-Oxoglutarate <=> 3-Sulfinylpyruvate + L-Glutamate (R02619, EC 2.6.1.1). Catalysed by aspartate aminotransferase: RlegWSM1455_15070, RlegWSM1455_34055.
* L-Cysteine + [Enzyme]-cysteine <=> [Enzyme]-S-sulfanylcysteine. [Enzyme]-cysteine + L-Cysteine <=> [Enzyme]-S-sulfanylcysteine + L-Alanine (R07460, EC 2.8.1.7). Catalysed by cysteine desulfurase: RlegWSM1455_10660.
* Mercaptopyruvate <=> L-Cysteine. L-Cysteine + 2-Oxoglutarate <=> Mercaptopyruvate + Glutamate (R00896, EC 2.6.1.1). Catalysed by aspartate aminotransferase: RlegWSM1455_15070, RlegWSM1455_34055.
* Phosphoenolpyruvate <=> Pyruvate. Nucleoside triphosphate + Pyruvate <=> NDP + Phosphoenolpyruvate (R02320, EC 2.7.1.40). Catalysed by pyruvate kinase: pyk.
* Oxaloacetate <=> L-Aspartate. L-Aspartate + H2O + Oxygen <=> Oxaloacetate + Ammonia + Hydrogen peroxide (R00357, EC 1.4.3.16). Catalysed by L-aspartate oxidase: RlegWSM1455_31525.
* Glyoxylate <=> Glycolate. Glycolate + NAD+ <=> Glyoxylate + NADH + H+ (R00717, EC 1.1.1.26). Catalysed by glyoxylate reductase: RlegWSM1455_22385.
* 2-Oxoglutarate <=> Succinyl-CoA. 2-Oxoglutarate + CoA + NAD+ <=> Succinyl-CoA + CO2 + NADH + H+ (R08549, EC 1.2.1.105). Catalysed by 2-oxoglutarate dehydrogenase E1 component: RlegWSM1455_20035; dihydrolipoyl dehydrogenase: lpdA; 2-oxoglutarate dehydrogenase E2 component (dihydrolipoamide succinyltransferase): odhB.
* D-Glutamate <=> D-Glutamine. D-Glutamine + H2O <=> D-Glutamate + Ammonia (R01579, EC 3.5.1.2). Catalysed by glutaminase: RlegWSM1455_10875; phosphoribosylformylglycinamidine synthase subunit PurQ / glutaminase: purQ.
* Long-chain acyl-[acyl-carrier protein] <=> 5'-Methylthioadenosine. Acyl-[acyl-carrier protein] + S-Adenosyl-L-methionine <=> Acyl-carrier protein + 5'-Methylthioadenosine + N-Acyl-L-homoserine lactone (R08940, EC 2.3.1.184). Catalysed by acyl homoserine lactone synthase: RlegWSM1455_14745; acyl homoserine lactone synthase: RlegWSM1455_25875.
* Succinate semialdehyde <=> 2,4-Dihydroxyhept-2-enedioate. Succinate semialdehyde + Pyruvate <=> 2,4-Dihydroxyhept-2-enedioate (R01647, EC 4.1.2.52). Catalysed by 4-hydroxy-2-oxoheptanedioate aldolase: RlegWSM1455_30700.
* 2-Hydroxy-6-oxoocta-2,4,7-trienoate <=> 3-Vinylcatechol. 3-Vinylcatechol + Oxygen <=> 2-Hydroxy-6-oxoocta-2,4,7-trienoate (R05404, EC 1.13.11.2). Catalysed by catechol 2,3-dioxygenase: RlegWSM1455_05025.
* 2-Methylpropanoyl-CoA <=> 2-Methylprop-2-enoyl-CoA. 2-Methylpropanoyl-CoA + Acceptor <=> 2-Methylprop-2-enoyl-CoA + Reduced acceptor (R02661, EC 1.3.8.1, 1.3.8.7). Catalysed by butyryl-CoA dehydrogenase: RlegWSM1455_33300; acyl-CoA dehydrogenase: RlegWSM1455_20700, RlegWSM1455_33800.
* 2-Methylprop-2-enoyl-CoA <=> (S)-3-Hydroxyisobutyryl-CoA. 2-Methylprop-2-enoyl-CoA + H2O <=> (S)-3-Hydroxyisobutyryl-CoA (R04224, EC 4.2.1.17). Catalysed by enoyl-CoA hydratase: RlegWSM1455_23915; 3-hydroxyacyl-CoA dehydrogenase / enoyl-CoA hydratase / 3-hydroxybutyryl-CoA epimerase: RlegWSM1455_01135.
* (S)-3-Hydroxyisobutyrate <=> (S)-Methylmalonate semialdehyde. (S)-3-Hydroxyisobutyrate + NAD+ <=> (S)-Methylmalonate semialdehyde + NADH + H+ (R05066, EC 1.1.1.31). Catalysed by 3-hydroxyisobutyrate dehydrogenase: mmsB (RlegWSM1455_30540).
* (S)-Methylmalonate semialdehyde <=> Propanoyl-CoA. (S)-Methylmalonate semialdehyde + CoA + NAD+ <=> Propanoyl-CoA + CO2 + NADH + H+ (R00935, EC 1.2.1.27). Catalysed by malonate-semialdehyde dehydrogenase (acetylating) / methylmalonate-semialdehyde dehydrogenase: RlegWSM1455_02020.
* (S)-Methylmalonate semialdehyde <=> Methylmalonate. (S)-Methylmalonate semialdehyde + NAD+ + H2O <=> Methylmalonate + NADH + H+ (R03869, EC 1.2.1.3). Catalysed by aldehyde dehydrogenase (NAD+): RlegWSM1455_11470, RlegWSM1455_28435.
* (S)-Methylmalonate semialdehyde <=> L-3-Aminoisobutanoate. L-Alanine + (S)-Methylmalonate semialdehyde <=> Pyruvate + L-3-Aminoisobutanoate (R04187, EC 2.6.1.18). Catalysed by beta-alanine--pyruvate transaminase: RlegWSM1455_15545, RlegWSM1455_25905.
* 2-Methylpropanoyl-CoA <=> [Dihydrolipoyllysine-residue (2-methylpropanoyl)transferase] S-(2-methylpropanoyl)dihydrolipoyllysine. 2-Methylpropanoyl-CoA + Enzyme N6-(dihydrolipoyl)lysine <=> CoA + [Dihydrolipoyllysine-residue (2-methylpropanoyl)transferase] S-(2-methylpropanoyl)dihydrolipoyllysine (R02662, EC 2.3.1.168). Catalysed by 2-oxoisovalerate dehydrogenase E2 component (dihydrolipoyl transacylase): RlegWSM1455_33315.
* Phosphatidylcholine <=> Phosphatidate. Phosphatidylcholine + H2O <=> Phosphatidate + Choline (R01310, EC 3.1.4.4). Catalysed by phospholipase D1/2: RlegWSM1455_28900.
* D-Phenylalanine <=> Phenylpyruvate. D-Phenylalanine + H2O + Quinone <=> Phenylpyruvate + Ammonia + Hydroquinone (R01374, EC 1.4.5.1). Catalysed by D-amino-acid dehydrogenase: RlegWSM1455_25895.
* Phenylpyruvate <=> 2-Hydroxyphenylacetate. Phenylpyruvate + Oxygen <=> 2-Hydroxyphenylacetate + CO2 (R01372, EC 1.13.11.27). Catalysed by 4-hydroxyphenylpyruvate dioxygenase: hppD.
* D-Phenylalanine <=> Phenylpyruvate. D-Phenylalanine + 2-Oxoglutarate <=> Phenylpyruvate + D-Glutamate (R01582, EC 2.6.1.21). Catalysed by D-alanine transaminase: RlegWSM1455_09080.
* 2-Phenylacetamide <=> Phenylacetic acid. 2-Phenylacetamide + H2O <=> Phenylacetic acid + Ammonia (R02540, EC 3.5.1.4). Catalysed by amidase: RlegWSM1455_30925, RlegWSM1455_32280, RlegWSM1455_32375.
* Benzene-1,2,4-triol <=> 2-Maleylacetate. Benzene-1,2,4-triol + Oxygen <=> 2-Maleylacetate (R03891, EC 1.13.11.37). Catalysed by hydroxyquinol 1,2-dioxygenase: RlegWSM1455_24565.
* Benzene-1,2,4-triol <=> 3-Hydroxy-cis,cis-muconate. Benzene-1,2,4-triol + Oxygen <=> 3-Hydroxy-cis,cis-muconate (R04061, EC 1.13.11.37). Catalysed by hydroxyquinol 1,2-dioxygenase: RlegWSM1455_24565.
* 3-Fumarylpyruvate <=> Fumarate + Pyruvate. 3-Fumarylpyruvate + H2O <=> Fumarate + Pyruvate (R01085, EC 3.7.1.20). Catalysed by fumarylpyruvate hydrolase: RlegWSM1455_13625.
* L-Phenylalanine <=> N-Acetyl-L-phenylalanine. Acetyl-CoA + L-Phenylalanine <=> CoA + N-Acetyl-L-phenylalanine (R00693, EC 2.3.1.53). Catalysed by L-phenylalanine/L-methionine N-acetyltransferase: RlegWSM1455_14300.
* L-Phenylalanine <=> 2-Phenylacetamide. L-Phenylalanine + Oxygen <=> 2-Phenylacetamide + CO2 (R00698, EC 1.11.1.21). Catalysed by catalase-peroxidase: katG (RlegWSM1455_25580).
* L-Phenylalanine <=> Phenethylamine. L-Phenylalanine <=> Phenethylamine + CO2 (R00699, EC 4.1.1.28). Catalysed by aromatic-L-amino-acid/L-tryptophan decarboxylase: RlegWSM1455_27055.
* L-Phenylalanine <=> L-Tyrosine. Tetrahydrobiopterin + L-Phenylalanine + Oxygen <=> Dihydrobiopterin + L-Tyrosine + H2O (R01795, EC 1.14.16.1). Catalysed by phenylalanine-4-hydroxylase: RlegWSM1455_07850.
* Mandelonitrile <=> Prunasin. Prunasin + H2O <=> Mandelonitrile + D-Glucose (R02558, EC 3.2.1.21). Catalysed by beta-glucosidase: RlegWSM1455_25500; beta-glucosidase: RlegWSM1455_18700.
* Prunasin <=> Amygdalin. Prunasin + D-Glucose <=> Amygdalin + H2O (R02985, EC 3.2.1.21). Catalysed by beta-glucosidase: RlegWSM1455_25500; beta-glucosidase: RlegWSM1455_18700.
* Isoquercitrin <=> Rutin. Rutin + H2O <=> Isoquercitrin + beta-L-Rhamnose (R13063, EC 3.2.1.40). Catalysed by alpha-L-rhamnosidase: RlegWSM1455_33125.
* Quercetin <=> Isoquercitrin. Isoquercitrin + H2O <=> Quercetin + beta-D-Glucose (R13065, EC 3.2.1.21). Catalysed by beta-glucosidase: RlegWSM1455_25500; beta-glucosidase: RlegWSM1455_18700.
* Feruloyl-CoA <=> 4-Hydroxy-3-methoxyphenyl-beta-hydroxypropanoyl-CoA. Feruloyl-CoA + H2O <=> 4-Hydroxy-3-methoxyphenyl-beta-hydroxypropanoyl-CoA (R05772, EC 4.1.2.61). Catalysed by feruloyl-CoA hydratase/lyase: RlegWSM1455_27960.
* 4-Hydroxy-3-methoxyphenyl-beta-hydroxypropanoyl-CoA <=> 4-Hydroxy-3-methoxy-benzaldehyde. 4-Hydroxy-3-methoxyphenyl-beta-hydroxypropanoyl-CoA <=> 4-Hydroxy-3-methoxy-benzaldehyde + Acetyl-CoA (R05773, EC 4.1.2.61). Catalysed by feruloyl-CoA hydratase/lyase: RlegWSM1455_27960.
* 4-Coumaryl alcohol <=> p-Hydroxyphenyl lignin (R04007, EC 1.11.1.21). Catalysed by catalase-peroxidase: katG.
* Coniferyl alcohol <=> Guaiacyl lignin (R02596, EC 1.11.1.21). Catalysed by catalase-peroxidase: katG.
* Sinapyl alcohol <=> Syringyl lignin (R03919, EC 1.11.1.21). Catalysed by catalase-peroxidase: katG.
* Itaconate <=> Itaconyl-CoA. ATP + Itaconate + CoA <=> ADP + Orthophosphate + Itaconyl-CoA (R02404, EC 6.2.1.5). Catalysed by succinyl-CoA synthetase alpha subunit: sucD; succinyl-CoA synthetase beta subunit: sucC.
* Glycerone phosphate <=> Methylglyoxal. Glycerone phosphate <=> Methylglyoxal + Orthophosphate (R01016, EC 4.2.3.3). Catalysed by methylglyoxal synthase: RlegWSM1455_22565.
* 2-Deoxy-5-keto-D-gluconic acid 6-phosphate <=> 2-Deoxy-5-keto-D-gluconic acid. 2-Deoxy-5-keto-D-gluconic acid + ATP <=> 2-Deoxy-5-keto-D-gluconic acid 6-phosphate + ADP (R05661, EC 2.7.1.92). Catalysed by 5-dehydro-2-deoxygluconokinase: iolC (RlegWSM1455_05720).
* D-Fructose 6-phosphate <=> D-Fructose 1,6-bisphosphate. Diphosphate + D-Fructose 6-phosphate <=> Orthophosphate + D-Fructose 1,6-bisphosphate (R00764, EC 2.7.1.90). Catalysed by diphosphate-dependent phosphofructokinase: RlegWSM1455_14450.
* D-Ribulose 5-phosphate <=> D-Ribulose. ATP + D-Ribulose <=> ADP + D-Ribulose 5-phosphate (R01526, EC 2.7.1.47). Catalysed by D-ribulokinase: RlegWSM1455_18895, RlegWSM1455_31950.
* D-Ribulose <=> Ribitol. Ribitol + NAD+ <=> D-Ribulose + NADH + H+ (R01895, EC 1.1.1.56). Catalysed by ribitol 2-dehydrogenase: RlegWSM1455_01370, RlegWSM1455_34210.
* GTP <=> GMP. GTP + H2O <=> GMP + Diphosphate (R00426, EC 3.6.1.9). Catalysed by nucleoside triphosphate diphosphatase: mazG.
* GTP <=> Guanosine 3'-diphosphate 5'-triphosphate. ATP + GTP <=> AMP + Guanosine 3'-diphosphate 5'-triphosphate (R00429, EC 2.7.6.5). Catalysed by GTP diphosphokinase / guanosine-3',5'-bis(diphosphate) 3'-diphosphatase: RlegWSM1455_05780.
* Guanosine 3'-diphosphate 5'-triphosphate <=> Guanosine 3',5'-bis(diphosphate). Guanosine 3'-diphosphate 5'-triphosphate + H2O <=> Guanosine 3',5'-bis(diphosphate) + Orthophosphate (R03409, EC 3.6.1.11, 3.6.1.40). Catalysed by exopolyphosphatase / guanosine-5'-triphosphate,3'-diphosphate pyrophosphatase: RlegWSM1455_02195, ppx (RlegWSM1455_06265).
* Guanosine 3',5'-bis(diphosphate) <=> GDP. Guanosine 3',5'-bis(diphosphate) + H2O <=> GDP + Diphosphate (R00336, EC 3.1.7.2). Catalysed by GTP diphosphokinase / guanosine-3',5'-bis(diphosphate) 3'-diphosphatase: RlegWSM1455_05780.
* GDP <=> GTP. GTP + Pyruvate <=> GDP + Phosphoenolpyruvate (R00430, EC 2.7.1.40). Catalysed by pyruvate kinase: pyk.
* GTP <=> 3',5'-Cyclic GMP. GTP <=> 3',5'-Cyclic GMP + Diphosphate (R00434, EC 4.6.1.1). Catalysed by adenylate cyclase: RlegWSM1455_00440, RlegWSM1455_03710, RlegWSM1455_03935, RlegWSM1455_04200, RlegWSM1455_06275, RlegWSM1455_09925, RlegWSM1455_10260, RlegWSM1455_11955, RlegWSM1455_12075, RlegWSM1455_12545, RlegWSM1455_12550, RlegWSM1455_13530, RlegWSM1455_13615, RlegWSM1455_14190, RlegWSM1455_17175, RlegWSM1455_17180, RlegWSM1455_18400, RlegWSM1455_18505, RlegWSM1455_18510, RlegWSM1455_19015, RlegWSM1455_19125, RlegWSM1455_23615, RlegWSM1455_29395, RlegWSM1455_29455.
* Guanine <=> GMP. GMP + Diphosphate <=> Guanine + 5-Phospho-alpha-D-ribose 1-diphosphate (R01229, EC 2.4.2.22, 2.4.2.8). Catalysed by hypoxanthine phosphoribosyltransferase: hpt (RlegWSM1455_19505); xanthine phosphoribosyltransferase: gpt (RlegWSM1455_07915).
* Xanthine <=> Xanthosine 5'-phosphate. Xanthosine 5'-phosphate + Diphosphate <=> Xanthine + 5-Phospho-alpha-D-ribose 1-diphosphate (R02142, EC 2.4.2.22, 2.4.2.8). Catalysed by hypoxanthine phosphoribosyltransferase: hpt; xanthine phosphoribosyltransferase: gpt.
* Xanthosine 5'-phosphate <=> Xanthosine. Xanthosine 5'-phosphate + H2O <=> Xanthosine + Orthophosphate (R02719, EC 3.1.3.5). Catalysed by 5'/3'-nucleotidase: surE; 5'-nucleotidase / UDP-sugar diphosphatase: RlegWSM1455_18235.
* Xanthosine <=> Xanthine. Xanthosine + Orthophosphate <=> Xanthine + alpha-D-Ribose 1-phosphate (R02297, EC 2.4.2.1). Catalysed by purine-nucleoside phosphorylase: RlegWSM1455_22660.
* dGTP <=> dGMP. dGTP + H2O <=> dGMP + Diphosphate (R01855, EC 3.6.1.-). Catalysed by XTP/dITP diphosphohydrolase: rdgB (RlegWSM1455_00020).
* dGTP <=> Deoxyguanosine. dGTP + H2O <=> Deoxyguanosine + Triphosphate (R01856, EC 3.1.5.1). Catalysed by dGTPase: RlegWSM1455_08355.
* Deoxyguanosine <=> dGMP. dGMP + H2O <=> Deoxyguanosine + Orthophosphate (R01968, EC 3.1.3.5, 3.1.3.89). Catalysed by 5'/3'-nucleotidase: surE; 5'-nucleotidase: RlegWSM1455_05870; 5'-nucleotidase / UDP-sugar diphosphatase: RlegWSM1455_18235.
* Deoxyguanosine <=> Guanine. Deoxyguanosine + Orthophosphate <=> Guanine + 2-Deoxy-D-ribose 1-phosphate (R01969, EC 2.4.2.1). Catalysed by purine-nucleoside phosphorylase: RlegWSM1455_22660.
* Dihydrofolate <=> Folate. Dihydrofolate + NAD+ <=> Folate + NADH + H+ (R02235, EC 1.5.1.3). Catalysed by dihydrofolate reductase: RlegWSM1455_14105.
* Folate <=> Tetrahydrofolate. Tetrahydrofolate + 2 NAD+ <=> Folate + 2 NADH + 2 H+ (R00937, EC 1.5.1.3). Catalysed by dihydrofolate reductase: RlegWSM1455_14105.
* Tetrahydrofolate <=> 10-Formyltetrahydrofolate. 10-Formyltetrahydrofolate + H2O <=> Formate + Tetrahydrofolate (R00944, EC 3.5.1.10). Catalysed by formyltetrahydrofolate deformylase: purU (RlegWSM1455_22820), purU (RlegWSM1455_31285).
* Folinic acid <=> 5,10-Methenyltetrahydrofolate. ATP + Folinic acid + H+ <=> ADP + Orthophosphate + 5,10-Methenyltetrahydrofolate (R02301, EC 6.3.3.2). Catalysed by 5-formyltetrahydrofolate cyclo-ligase: RlegWSM1455_17740.
* Tetrahydrofolate <=> 10-Formyltetrahydrofolate. L-Methionyl-tRNA + 10-Formyltetrahydrofolate <=> Tetrahydrofolate + N-Formylmethionyl-tRNA (R03940, EC 2.1.2.9). Catalysed by methionyl-tRNA formyltransferase: fmt (RlegWSM1455_00310).
* Tetrahydrofolate <=> 5,10-Methenyltetrahydrofolate. 5'-Phosphoribosylglycinamide + 5,10-Methenyltetrahydrofolate + H2O <=> 5'-Phosphoribosyl-N-formylglycinamide + Tetrahydrofolate (R04326, EC 2.1.2.2). Catalysed by phosphoribosylglycinamide formyltransferase 1: purN.
* Folate <=> Tetrahydrofolate. Tetrahydrofolate + 2 NADP+ <=> Folate + 2 NADPH + 2 H+ (R00940, EC 1.5.1.3). Catalysed by dihydrofolate reductase: RlegWSM1455_14105.
* Dihydrofolate <=> Folate. Dihydrofolate + NADP+ <=> Folate + NADPH + H+ (R02236, EC 1.5.1.3). Catalysed by dihydrofolate reductase: RlegWSM1455_14105.
* L-Methionine <=> Methanethiol. O-Acetyl-L-homoserine + Methanethiol <=> L-Methionine + Acetate (R00651, EC 2.5.1.49). Catalysed by O-acetylhomoserine (thiol)-lyase: RlegWSM1455_06675.
* Thiosulfate <=> Sulfite. Thiosulfate + Cyanide ion <=> Sulfite + Thiocyanate (R01931, EC 2.8.1.1). Catalysed by thiosulfate/3-mercaptopyruvate sulfurtransferase: sseA.
* AMP <=> Adenine. AMP + H2O <=> Adenine + D-Ribose 5-phosphate (R00182, EC 3.2.2.4). Catalysed by AMP nucleosidase: RlegWSM1455_05620.
* Adenosine <=> Adenine. Adenosine + Orthophosphate <=> Adenine + alpha-D-Ribose 1-phosphate (R01561, EC 2.4.2.1). Catalysed by purine-nucleoside phosphorylase: RlegWSM1455_22660; purine-nucleoside/S-methyl-5'-thioadenosine phosphorylase / adenosine deaminase: pgeF.
* AMP <=> Adenine. AMP + Diphosphate <=> Adenine + 5-Phospho-alpha-D-ribose 1-diphosphate (R00190, EC 2.4.2.7). Catalysed by adenine phosphoribosyltransferase: RlegWSM1455_15260.
* ATP <=> AMP. ATP + H2O <=> AMP + Diphosphate (R00087, EC 3.6.1.9). Catalysed by nucleoside triphosphate diphosphatase: mazG.
* ATP <=> 3',5'-Cyclic AMP. ATP <=> 3',5'-Cyclic AMP + Diphosphate (R00089, EC 4.6.1.1). Catalysed by adenylate cyclase: RlegWSM1455_00440, RlegWSM1455_03710, RlegWSM1455_03935, RlegWSM1455_04200, RlegWSM1455_06275, RlegWSM1455_09925, RlegWSM1455_10260, RlegWSM1455_11955, RlegWSM1455_12075, RlegWSM1455_12545, RlegWSM1455_12550, RlegWSM1455_13530, RlegWSM1455_13615, RlegWSM1455_14190, RlegWSM1455_17175, RlegWSM1455_17180, RlegWSM1455_18400, RlegWSM1455_18505, RlegWSM1455_18510, RlegWSM1455_19015, RlegWSM1455_19125, RlegWSM1455_23615, RlegWSM1455_29395, RlegWSM1455_29455.
* dATP <=> dADP. dATP + Pyruvate <=> dADP + Phosphoenolpyruvate (R01138, EC 2.7.1.40). Catalysed by pyruvate kinase: pyk.
* dADP <=> dAMP. ATP + dAMP <=> ADP + dADP (R01547, EC 2.7.4.3). Catalysed by adenylate kinase: RlegWSM1455_07525.
* dAMP <=> Deoxyadenosine. dAMP + H2O <=> Deoxyadenosine + Orthophosphate (R02088, EC 3.1.3.5, 3.1.3.89). Catalysed by 5'/3'-nucleotidase: surE; 5'-nucleotidase: RlegWSM1455_05870; 5'-nucleotidase / UDP-sugar diphosphatase: RlegWSM1455_18235.
* Deoxyadenosine <=> Deoxyinosine. Deoxyadenosine + H2O <=> Deoxyinosine + Ammonia (R02556, EC 3.5.4.4). Catalysed by adenosine deaminase: RlegWSM1455_22685.
* Deoxyadenosine <=> Adenine. Deoxyadenosine + Orthophosphate <=> Adenine + 2-Deoxy-D-ribose 1-phosphate (R02557, EC 2.4.2.1). Catalysed by purine-nucleoside phosphorylase: RlegWSM1455_22660.
* Methanesulfonic acid <=> Sulfite. Methanesulfonic acid + Reduced FMN + Oxygen <=> FMN + Sulfite + H2O + Formaldehyde (R10206, EC 1.14.14.34, 1.14.14.5). Catalysed by FMN reductase: msuE (RlegWSM1455_32855), msuE (RlegWSM1455_32945); alkanesulfonate monooxygenase: ssuD (RlegWSM1455_11590), RlegWSM1455_33930.
* L-Methionine <=> Methanethiol. L-Methionine + H2O <=> Methanethiol + Ammonia + 2-Oxobutanoate (R00654, EC 4.4.1.11). Catalysed by methionine-gamma-lyase: RlegWSM1455_25665.
* Cob(II)yrinate a,c diamide <=> Cob(I)yrinate a,c diamide. 2 Cob(II)yrinate a,c diamide + Reduced FMN <=> 2 Cob(I)yrinate a,c diamide + FMN + 2 H+ (R05218, EC 1.16.8.-). Catalysed by cob(II)yrinic acid a,c-diamide reductase: RlegWSM1455_10735.
* Cob(I)yrinate a,c diamide <=> Adenosyl cobyrinate a,c diamide. Cob(I)yrinate a,c diamide + ATP <=> Adenosyl cobyrinate a,c diamide + Triphosphate (R05220, EC 2.5.1.17). Catalysed by cob(I)alamin adenosyltransferase: RlegWSM1455_19450; cob(I)alamin adenosyltransferase: cobO.
* 1-(5'-Phosphoribosyl)-5-amino-4-imidazolecarboxamide <=> 5-Amino-4-imidazolecarboxyamide. 1-(5'-Phosphoribosyl)-5-amino-4-imidazolecarboxamide + Diphosphate <=> 5-Amino-4-imidazolecarboxyamide + 5-Phospho-alpha-D-ribose 1-diphosphate (R04378, EC 2.4.2.7). Catalysed by adenine phosphoribosyltransferase: RlegWSM1455_15260.
* Hypoxanthine <=> Adenine. Adenine + H2O <=> Hypoxanthine + Ammonia (R01244, EC 3.5.4.2). Catalysed by adenine deaminase: RlegWSM1455_08205, ade (RlegWSM1455_15565), RlegWSM1455_17475, RlegWSM1455_20130.
* Hypoxanthine <=> Deoxyinosine. Deoxyinosine + Orthophosphate <=> Hypoxanthine + 2-Deoxy-D-ribose 1-phosphate (R02748, EC 2.4.2.1). Catalysed by purine-nucleoside phosphorylase: RlegWSM1455_22660.
* IMP <=> Hypoxanthine. IMP + Diphosphate <=> Hypoxanthine + 5-Phospho-alpha-D-ribose 1-diphosphate (R01132, EC 2.4.2.8). Catalysed by hypoxanthine phosphoribosyltransferase: hpt.
* Dimethylallyl diphosphate <=> tRNA containing 6-isopentenyladenosine. Dimethylallyl diphosphate + tRNA adenine <=> Diphosphate + tRNA containing 6-isopentenyladenosine (R01122, EC 2.5.1.75). Catalysed by tRNA dimethylallyltransferase: miaA (RlegWSM1455_14070).
* 3-Methyl-2-oxobutanoic acid <=> [Dihydrolipoyllysine-residue (2-methylpropanoyl)transferase] S-(2-methylpropanoyl)dihydrolipoyllysine. 3-Methyl-2-oxobutanoic acid + Enzyme N6-(lipoyl)lysine <=> [Dihydrolipoyllysine-residue (2-methylpropanoyl)transferase] S-(2-methylpropanoyl)dihydrolipoyllysine + CO2 (R01701, EC 1.2.4.4). Catalysed by 2-oxoisovalerate dehydrogenase E1 component subunit alpha: RlegWSM1455_33305; 2-oxoisovalerate dehydrogenase E1 component subunit beta: RlegWSM1455_33310.
* 2-Oxobutanoate <=> 2-(alpha-Hydroxypropyl)thiamine diphosphate. 2-Oxobutanoate + Thiamin diphosphate <=> 2-(alpha-Hydroxypropyl)thiamine diphosphate + CO2 (R10996, EC 1.2.4.4). Catalysed by 2-oxoisovalerate dehydrogenase E1 component subunit alpha: RlegWSM1455_33305; 2-oxoisovalerate dehydrogenase E1 component subunit beta: RlegWSM1455_33310.
* 2-(alpha-Hydroxypropyl)thiamine diphosphate <=> Enzyme N6-(S-propyldihydrolipoyl)lysine. 2-(alpha-Hydroxypropyl)thiamine diphosphate + Enzyme N6-(lipoyl)lysine <=> Enzyme N6-(S-propyldihydrolipoyl)lysine + Thiamin diphosphate (R10997, EC 1.2.4.4). Catalysed by 2-oxoisovalerate dehydrogenase E1 component subunit alpha: RlegWSM1455_33305; 2-oxoisovalerate dehydrogenase E1 component subunit beta: RlegWSM1455_33310.
* (S)-3-Methyl-2-oxopentanoic acid <=> [Dihydrolipoyllysine-residue (2-methylpropanoyl)transferase] S-(2-methylbutanoyl)dihydrolipoyllysine. (S)-3-Methyl-2-oxopentanoic acid + Enzyme N6-(lipoyl)lysine <=> [Dihydrolipoyllysine-residue (2-methylpropanoyl)transferase] S-(2-methylbutanoyl)dihydrolipoyllysine + CO2 (R04225, EC 1.2.4.4). Catalysed by 2-oxoisovalerate dehydrogenase E1 component subunit alpha: RlegWSM1455_33305; 2-oxoisovalerate dehydrogenase E1 component subunit beta: RlegWSM1455_33310.
* (S)-2-Methylbutanoyl-CoA <=> [Dihydrolipoyllysine-residue (2-methylpropanoyl)transferase] S-(2-methylbutanoyl)dihydrolipoyllysine. (S)-2-Methylbutanoyl-CoA + Enzyme N6-(dihydrolipoyl)lysine <=> CoA + [Dihydrolipoyllysine-residue (2-methylpropanoyl)transferase] S-(2-methylbutanoyl)dihydrolipoyllysine (R03174, EC 2.3.1.168). Catalysed by 2-oxoisovalerate dehydrogenase E2 component (dihydrolipoyl transacylase): RlegWSM1455_33315.
* alpha-D-Glucose <=> D-Fructose (R00878, EC 5.3.1.5). Catalysed by xylose isomerase: xylA (RlegWSM1455_18740).
* D-Fructose <=> D-Fructose 6-phosphate. ATP + D-Fructose <=> ADP + D-Fructose 6-phosphate (R00760, EC 2.7.1.4). Catalysed by fructokinase: RlegWSM1455_00685.
* D-Fructose 1-phosphate <=> Glycerone phosphate. D-Fructose 1-phosphate <=> Glycerone phosphate + D-Glyceraldehyde (R02568, EC 4.1.2.13). Catalysed by fructose-bisphosphate aldolase, class I: RlegWSM1455_17915; fructose-bisphosphate aldolase, class II: fba; fructose-bisphosphate aldolase, class I: RlegWSM1455_24055.
* D-Mannose <=> D-Mannose 6-phosphate. Protein N(pi)-phospho-L-histidine + D-Mannose <=> Protein histidine + D-Mannose 6-phosphate (R02630, EC 2.7.1.191). Catalysed by mannose PTS system EIIA component: RlegWSM1455_21530.
* alpha-D-Glucose <=> beta-D-Glucose (R01602, EC 5.1.3.3). Catalysed by aldose 1-epimerase: RlegWSM1455_18975, RlegWSM1455_20745.
* beta-D-Glucose <=> beta-D-Glucose 6-phosphate. ATP + beta-D-Glucose <=> ADP + beta-D-Glucose 6-phosphate (R01600, EC 2.7.1.2). Catalysed by glucokinase: RlegWSM1455_22560; glucokinase: RlegWSM1455_24090.
* alpha-D-Glucose <=> Dextrin. Dextrin + H2O <=> D-Glucose + Dextrin (R01791, EC 3.2.1.10, 3.2.1.3). Catalysed by glucoamylase: RlegWSM1455_25865; oligo-1,6-glucosidase: RlegWSM1455_16505.
